AGORA2 Lactobacillus paracasei subsp paracasei Lpp226: Benzoate degradation
Organism: Lactobacillus paracasei subsp paracasei Lpp226
4 reactions and 7 genes.
Reactions are grouped by the subsystem they have in other AGORA2 strains.

reaction | equation | compartment | EC | gene rule | PMID
2HMCOXT: 4-oxalocrotonate tautomerase | 2-Hydroxymuconate ⇌ 4-Oxalocrotonate | cytoplasm | 5.3.2.6 | WP_016370422.1 or LPP226_RS09455 | -
OXALCDCL: 4-Oxalocrotonate decarboxylase | H2O + H+ + 4-Oxalocrotonate ⇌ 4-Hydroxy-2-oxopentanoate + CO2 | cytoplasm | - | WP_016389088.1 | -
CMLDC: 4-carboxymuconolactone decarboxylase | 2-Carboxy-2,5-dihydro-5-oxofuran-2-acetate + H+ → 5-Oxo-4,5-dihydrofuran-2-acetate + CO2 | cytoplasm | 4.1.1.44 | LPP226_RS0114130 or WP_032789771.1 or LPP226_RS09220 or WP_012490785.1 | -
HPPBZCL: 4-hydroxy-3-polyprenylbenzoate carboxy-lyase | 2-Polyprenylphenol + CO2 ⇌ 4-Hydroxy-3-polyprenylbenzoate + H+ | cytoplasm | - | WP_016389088.1 | -

Genes: WP_016370422.1, LPP226_RS09455, LPP226_RS0114130, WP_032789771.1, LPP226_RS09220, WP_012490785.1, WP_016389088.1